One subsystem of model (KeitaS/drug), a genome-scale metabolic model of Escherichia coli str. K-12 substr. MG1655: 9 reactions and 12 genes.

- L-Alanine ⇌ D-Alanine in the cytoplasm. alanine racemase (EC 5.1.1.1), encoded by dadX [b1190] or alr [b4053].
- H2O + D-Alanine + FAD → Ammonium + Pyruvate + FADH2 in the cytoplasm. D-Amino acid dehydrogenase (EC 1.4.99.1), encoded by dadA [b1189].
- 2-Oxoglutarate + L-Alanine ⇌ L-Glutamate + Pyruvate in the cytoplasm. L-alanine transaminase (EC 2.6.1.2), encoded by alaA [b2290] or alaC [b2379].
- 2-Oxoglutarate + L-Aspartate ⇌ L-Glutamate + Oxaloacetate in the cytoplasm. aspartate transaminase (EC 2.6.1.1), encoded by aspC [b0928].
- H2O + L-Asparagine → L-Aspartate + Ammonium in the periplasm. L-asparaginase (EC 3.5.1.1, 3.5.1.38, 3.5.5.4), encoded by ansB [b2957].
- L-Asparagine + H2O → Ammonium + L-Aspartate in the cytoplasm. L-asparaginase (EC 3.5.1.1, 3.5.1.38, 3.5.5.4), encoded by ansA [b1767] or iaaA [b0828].
- H2O + L-Glutamine + L-Aspartate + ATP → AMP + Diphosphate + L-Glutamate + H+ + L-Asparagine in the cytoplasm. asparagine synthase (glutamine-hydrolysing) (EC 6.3.5.4), encoded by asnB [b0674].
- Ammonium + L-Aspartate + ATP → AMP + Diphosphate + L-Asparagine + H+ in the cytoplasm. asparagine synthetase (EC 6.3.1.1, 6.3.5.4), encoded by asnA [b3744].
- L-Aspartate → Ammonium + Fumarate in the cytoplasm. L-aspartase (EC 4.3.1.1), encoded by aspA [b4139].

Subsystem: Alanine and Aspartate Metabolism